Pathway: Nucleotide metabolism - Methanothermobacter marburgensis
KEGG pathway mmg01232
Organism: Methanothermobacter marburgensis (Prokaryotes > Archaea > Methanobacteriota > Methanothermobacter)
The steps and any description are KEGG's general ones. This genome's genes are matched to them by orthology.
Class: Pathway map

[Pyrimidine ribonucleotide biosynthesis, UMP => UDP/UTP,CDP/CTP (module M00052, complete in this genome)]
1) UMP <=> UDP. ATP + UMP <=> ADP + UDP (R00158, EC 2.7.4.22). Catalysed by uridylate kinase: pyrH (MTBMA_c12740).
2) UDP <=> UTP. ATP + UDP <=> ADP + UTP (R00156, EC 2.7.4.6). Catalysed by nucleoside-diphosphate kinase: ndk (MTBMA_c07080).
3) UTP => CTP. ATP + UTP + Ammonia <=> ADP + Orthophosphate + CTP (R00571, EC 6.3.4.2). Catalysed by CTP synthase: pyrG (MTBMA_c08140). Alternatively: ATP + UTP + L-Glutamine + H2O <=> ADP + Orthophosphate + CTP + L-Glutamate (R00573, EC 6.3.4.2). Catalysed by CTP synthase: pyrG.
4) CTP <=> CDP. ATP + CDP <=> ADP + CTP (R00570, EC 2.7.4.6). Catalysed by nucleoside-diphosphate kinase: ndk.

[Adenine ribonucleotide biosynthesis, IMP => ADP,ATP (module M00049, complete in this genome)]
1) IMP => N6-(1,2-Dicarboxyethyl)-AMP. GTP + IMP + L-Aspartate <=> GDP + Orthophosphate + N6-(1,2-Dicarboxyethyl)-AMP (R01135, EC 6.3.4.4). Catalysed by adenylosuccinate synthase: purA (MTBMA_c09950).
2) N6-(1,2-Dicarboxyethyl)-AMP => AMP. N6-(1,2-Dicarboxyethyl)-AMP <=> Fumarate + AMP (R01083, EC 4.3.2.2). Catalysed by adenylosuccinate lyase: purB (MTBMA_c01210).
3) AMP <=> ADP. ATP + AMP <=> 2 ADP (R00127, EC 2.7.4.3). Catalysed by adenylate kinase: adk (MTBMA_c02420), adkA (MTBMA_c05160); adenylate kinase: MTBMA_c02050.
4) ADP <=> ATP. ATP + NDP <=> ADP + Nucleoside triphosphate (R00331, EC 2.7.4.6). Catalysed by nucleoside-diphosphate kinase: ndk.

[Deoxyribonucleotide biosynthesis, ADP/GDP/CDP/UDP => dATP/dGTP/dCTP/dUTP (module M00053, partly present)]
1) ADP => dADP. dADP + Thioredoxin disulfide + H2O <=> Thioredoxin + ADP (R02017, EC 1.17.4.1). Catalysed by ribonucleoside-diphosphate reductase alpha chain: MTBMA_c10330.
2) dADP <=> dATP. ATP + dADP <=> ADP + dATP (R01137, EC 2.7.4.6). Catalysed by nucleoside-diphosphate kinase: ndk.
3) New starting compound: GDP => dGDP. dGDP + Thioredoxin disulfide + H2O <=> GDP + Thioredoxin (R02019, EC 1.17.4.1). Catalysed by ribonucleoside-diphosphate reductase alpha chain: MTBMA_c10330.
4) dGDP <=> dGTP. ATP + dGDP <=> ADP + dGTP (R01857, EC 2.7.4.6). Catalysed by nucleoside-diphosphate kinase: ndk.
5) New starting compound: CDP => dCDP. dCDP + Thioredoxin disulfide + H2O <=> Thioredoxin + CDP (R02024, EC 1.17.4.1). Catalysed by ribonucleoside-diphosphate reductase alpha chain: MTBMA_c10330.
6) dCDP <=> dCTP. ATP + dCDP <=> ADP + dCTP (R02326, EC 2.7.4.6). Catalysed by nucleoside-diphosphate kinase: ndk.
7) New starting compound: UDP <=> dUDP. dUDP + Thioredoxin disulfide + H2O <=> Thioredoxin + UDP (R02018, EC 1.17.4.1). Catalysed by ribonucleoside-diphosphate reductase alpha chain: MTBMA_c10330.
8) dUDP <=> dUTP. ATP + dUDP <=> ADP + dUTP (R02331, EC 2.7.4.6). Catalysed by nucleoside-diphosphate kinase: ndk.

[Pyrimidine deoxyribonucleotide biosynthesis, UDP => dTTP (module M00938, partly present)]
1) UDP <=> dUDP. Reaction R02018 (MTBMA_c10330), as in step 7 of module M00053.
2) dUDP <=> dUTP. Reaction R02331 (ndk), as in step 8 of module M00053.
3) dUTP => dUMP. dUTP + H2O <=> dUMP + Diphosphate (R02100, EC 3.6.1.23). Catalysed by dUTP diphosphatase: MTBMA_c01910.
4) dUMP => dTMP. dUMP + 5,10-Methylenetetrahydrofolate <=> Dihydrofolate + dTMP (R02101, EC 2.1.1.45). Catalysed by thymidylate synthase: thyA (MTBMA_c11700).
5) dTMP => dTDP. ATP + dTMP <=> ADP + dTDP (R02094, EC 2.7.4.9). Catalysed by dTMP kinase: tmk (MTBMA_c03420), MTBMA_c14850.
6) dTDP <=> dTTP. ATP + dTDP <=> ADP + dTTP (R02093, EC 2.7.4.6). Catalysed by nucleoside-diphosphate kinase: ndk.

[Guanine ribonucleotide biosynthesis, IMP => GDP,GTP (module M00050, partly present)]
1) IMP => Xanthosine 5'-phosphate. IMP + NAD+ + H2O <=> Xanthosine 5'-phosphate + NADH + H+ (R01130, EC 1.1.1.205). Catalysed by IMP dehydrogenase: guaB (MTBMA_c05920).
2) Xanthosine 5'-phosphate => GMP. ATP + Xanthosine 5'-phosphate + Ammonia <=> AMP + Diphosphate + GMP (R01230, EC 6.3.5.2). Catalysed by GMP synthase (glutamine-hydrolysing): guaAA (MTBMA_c10990), guaAB (MTBMA_c11000). Alternatively: ATP + Xanthosine 5'-phosphate + L-Glutamine + H2O <=> AMP + Diphosphate + GMP + L-Glutamate (R01231, EC 6.3.5.2). Catalysed by GMP synthase (glutamine-hydrolysing): guaAA, guaAB.
3) GMP <=> GDP. Reaction R00332. No gene is listed for this step.
4) GDP <=> GTP. ATP + GDP <=> ADP + GTP (R00330, EC 2.7.4.6). Catalysed by nucleoside-diphosphate kinase: ndk.

[Further reactions]
  IMP => Inosine. IMP + H2O <=> Inosine + Orthophosphate (R01126, EC 3.1.3.5). Catalysed by 5'/3'-nucleotidase: MTBMA_c00220.
  AMP => Adenosine. AMP + H2O <=> Adenosine + Orthophosphate (R00183, EC 3.1.3.5). Catalysed by 5'/3'-nucleotidase: MTBMA_c00220.
  GMP => Guanosine. GMP + H2O <=> Guanosine + Orthophosphate (R01227, EC 3.1.3.5). Catalysed by 5'/3'-nucleotidase: MTBMA_c00220.
  Adenine <=> AMP. AMP + Diphosphate <=> Adenine + 5-Phospho-alpha-D-ribose 1-diphosphate (R00190, EC 2.4.2.7). Catalysed by adenine phosphoribosyltransferase: apt (MTBMA_c17060).
  Adenine => Hypoxanthine. Adenine + H2O <=> Hypoxanthine + Ammonia (R01244, EC 3.5.4.2). Catalysed by adenine deaminase: adeC (MTBMA_c12610).
  dGMP => Deoxyguanosine. dGMP + H2O <=> Deoxyguanosine + Orthophosphate (R01968, EC 3.1.3.5). Catalysed by 5'/3'-nucleotidase: MTBMA_c00220.
  Uracil => UMP. UMP + Diphosphate <=> Uracil + 5-Phospho-alpha-D-ribose 1-diphosphate (R00966, EC 2.4.2.9). Catalysed by uracil phosphoribosyltransferase: upp (MTBMA_c14980).
  UMP => Uridine. UMP + H2O <=> Uridine + Orthophosphate (R00963, EC 3.1.3.5). Catalysed by 5'/3'-nucleotidase: MTBMA_c00220.
  CMP => Cytidine. CMP + H2O <=> Cytidine + Orthophosphate (R00511, EC 3.1.3.5). Catalysed by 5'/3'-nucleotidase: MTBMA_c00220.
  Cytidine => CMP. ATP + Cytidine <=> ADP + CMP (R00513, EC 2.7.1.213). Catalysed by nucleoside kinase: MTBMA_c01300.
  CMP <=> CDP. ATP + CMP <=> ADP + CDP (R00512, EC 2.7.4.25). Catalysed by CMP/dCMP kinase: cmk (MTBMA_c05190).
  dUMP => dUDP. ATP + dUMP <=> ADP + dUDP (R02098, EC 2.7.4.9). Catalysed by dTMP kinase: tmk, MTBMA_c14850.
  dUMP => Deoxyuridine. dUMP + H2O <=> Deoxyuridine + Orthophosphate (R02102, EC 3.1.3.5). Catalysed by 5'/3'-nucleotidase: MTBMA_c00220.
  dCMP => Deoxycytidine. dCMP + H2O <=> Deoxycytidine + Orthophosphate (R01664, EC 3.1.3.5). Catalysed by 5'/3'-nucleotidase: MTBMA_c00220.
  dCMP <=> dCDP. ATP + dCMP <=> ADP + dCDP (R01665, EC 2.7.4.25). Catalysed by CMP/dCMP kinase: cmk.
  dCTP => dUTP. dCTP + H2O <=> dUTP + Ammonia (R02325, EC 3.5.4.13). Catalysed by dCTP deaminase: MTBMA_c04170.
  dTMP => Thymidine. dTMP + H2O <=> Thymidine + Orthophosphate (R01569, EC 3.1.3.5). Catalysed by 5'/3'-nucleotidase: MTBMA_c00220.
  Inosine <=> IMP. ATP + Inosine <=> ADP + IMP (R01131, EC 2.7.1.73). Catalysed by nucleoside kinase: MTBMA_c01300.
  Xanthosine 5'-phosphate => Xanthosine. Xanthosine 5'-phosphate + H2O <=> Xanthosine + Orthophosphate (R02719, EC 3.1.3.5). Catalysed by 5'/3'-nucleotidase: MTBMA_c00220.
  ATP => ADP. ATP + H2O <=> ADP + Orthophosphate (R00086, EC 3.6.1.15). Catalysed by nucleoside-triphosphatase: MTBMA_c14560.
  ATP => dATP. ATP + Formate <=> dATP + CO2 + H2O (R11634, EC 1.1.98.6). Catalysed by ribonucleoside-triphosphate reductase (formate): nrdD (MTBMA_c01230).
  GTP => dGTP. GTP + Formate <=> dGTP + CO2 + H2O (R11633, EC 1.1.98.6). Catalysed by ribonucleoside-triphosphate reductase (formate): nrdD.
  UTP => dUTP. UTP + Formate <=> dUTP + CO2 + H2O (R11635, EC 1.1.98.6). Catalysed by ribonucleoside-triphosphate reductase (formate): nrdD.
  CTP => dCTP. CTP + Formate <=> dCTP + CO2 + H2O (R11636, EC 1.1.98.6). Catalysed by ribonucleoside-triphosphate reductase (formate): nrdD.
  Guanosine <=> GMP. ATP + Guanosine <=> ADP + GMP (R01228, EC 2.7.1.73). Catalysed by nucleoside kinase: MTBMA_c01300.
  XTP => Xanthosine 5'-phosphate. XTP + H2O <=> Xanthosine 5'-phosphate + Diphosphate (R02720, EC 3.6.1.66). Catalysed by XTP/dITP diphosphohydrolase: MTBMA_c00120.
  dIDP <=> dITP. ATP + dIDP <=> ADP + dITP (R03530, EC 2.7.4.6). Catalysed by nucleoside-diphosphate kinase: ndk.
  dITP => 2'-Deoxyinosine 5'-phosphate. dITP + H2O <=> 2'-Deoxyinosine 5'-phosphate + Diphosphate (R03531, EC 3.6.1.66). Catalysed by XTP/dITP diphosphohydrolase: MTBMA_c00120.
  2'-Deoxyinosine 5'-phosphate => Deoxyinosine. 2'-Deoxyinosine 5'-phosphate + H2O <=> Deoxyinosine + Orthophosphate (R12958, EC 3.1.3.5). Catalysed by 5'/3'-nucleotidase: MTBMA_c00220.
  XTP => XDP. XTP + H2O <=> XDP + Orthophosphate (R12589, EC 3.6.1.73). Catalysed by inosine/xanthosine triphosphatase: MTBMA_c04660.
  ITP => IDP. ITP + H2O <=> IDP + Orthophosphate (R00719, EC 3.6.1.73). Catalysed by inosine/xanthosine triphosphatase: MTBMA_c04660.
  IDP <=> ITP. ATP + IDP <=> ADP + ITP (R00722, EC 2.7.4.6). Catalysed by nucleoside-diphosphate kinase: ndk.
  dAMP <=> dADP. ATP + dAMP <=> ADP + dADP (R01547, EC 2.7.4.3). Catalysed by adenylate kinase: adk, adkA; adenylate kinase: MTBMA_c02050.
  dAMP => Deoxyadenosine. dAMP + H2O <=> Deoxyadenosine + Orthophosphate (R02088, EC 3.1.3.5). Catalysed by 5'/3'-nucleotidase: MTBMA_c00220.

[Modules complete in this genome]
  Adenine ribonucleotide biosynthesis, IMP => ADP,ATP (M00049)
  Pyrimidine ribonucleotide biosynthesis, UMP => UDP/UTP,CDP/CTP (M00052)
